Listeria_monocytogenes_4a_L99 (opencobra/cobratoolbox): Propanoate metabolism
Organism: Listeria monocytogenes
5 reactions and 9 genes.

- (S)-propane-1,2-diol → H2O + Propanal in the cytosol. S Propane 1 2 diol dehydratase, encoded by 565047.3.peg.1152 or 565047.3.peg.1150 or 565047.3.peg.1151.
- acetoacetate + ATP + CoA → Acetoacetyl-CoA + AMP + Diphosphate in the cytosol. Acetoacetyl Coenzyme A:Acetate Coa-Transferase (EC 6.2.1.16), encoded by 565047.3.peg.376.
- 2-Oxobutanoate + CoA → Formate + Propanoyl-CoA in the cytosol. 2-Oxobutanoate formate lyase (EC 2.3.1, 2.3.1.54), encoded by 565047.3.peg.2000 or 565047.3.peg.1484.
- phosphate + Propanoyl-CoA → CoA + Propanoyl phosphate in the cytosol. Phosphate acetyltransferase (EC 2.3.1.222, 2.3.1.8), encoded by 565047.3.peg.2193.
- ADP + Propanoyl phosphate ⇌ ATP + propionate in the cytosol. Propionate kinase (EC 2.7.2.15), encoded by 565047.3.peg.1165 or 565047.3.peg.1660.

Genes: 565047.3.peg.1152, 565047.3.peg.1150, 565047.3.peg.1151, 565047.3.peg.376, 565047.3.peg.2000, 565047.3.peg.1484, 565047.3.peg.1165, 565047.3.peg.1660, 565047.3.peg.2193